Cardiolipin Biosynthesis CL(a-13:0/a-17:0/19:0/i-24:0) (SMP0366098, PW371954)

Organism: Homo sapiens
Category: Metabolite Pathway / Metabolic

Summary
Cardiolipin (CL) is an important component of the inner mitochondrial membrane where it constitutes about 20% of the total lipid composition. It is essential for the optimal function of numerous enzymes that are involved in mitochondrial energy metabolism (Wikipedia). Cardiolipin biosynthesis occurs mainly in the mitochondria, but there also exists an alternative synthesis route for CDP-diacylglycerol that takes place in the endoplasmic reticulum. This second route may supplement this pathway. All membrane-localized enzymes are coloured dark green in the image. First, dihydroxyacetone phosphate (or glycerone phosphate) from glycolysis is used by the cytosolic enzyme glycerol-3-phosphate dehydrogenase [NAD(+)] to synthesize sn-glycerol 3-phosphate. Second, the mitochondrial outer membrane enzyme glycerol-3-phosphate acyltransferase esterifies an acyl-group to the sn-1 position of sn-glycerol 3-phosphate to form 1-acyl-sn-glycerol 3-phosphate (lysophosphatidic acid or LPA). Third, the enzyme 1-acyl-sn-glycerol-3-phosphate acyltransferase converts LPA into phosphatidic acid (PA or 1,2-diacyl-sn-glycerol 3-phosphate) by esterifying an acyl-group to the sn-2 position of the glycerol backbone. PA is then transferred to the inner mitochondrial membrane to continue cardiolipin synthesis. Fourth, magnesium-dependent phosphatidate cytidylyltransferase catalyzes the conversion of PA into CDP-diacylglycerol. Fifth, CDP-diacylglycerol--glycerol-3-phosphate 3-phosphatidyltransferase synthesizes phosphatidylglycerophosphate (PGP). Sixth, phosphatidylglycerophosphatase and protein-tyrosine phosphatase dephosphorylates PGP to form phosphatidylglycerol (PG). Last, cardiolipin synthase catalyzes the synthesis of cardiolipin by transferring a phosphatidyl group from a second CDP-diacylglycerol to PG. It requires a divalent metal cation cofactor.

Proteins
Glycerol-3-phosphate dehydrogenase [NAD(+)], cytoplasmic (GPD1, P21695); 1-Acyl-sn-glycerol-3-phosphate acyltransferase epsilon (AGPAT5, Q9NUQ2); Phosphatidate cytidylyltransferase 2 (CDS2, O95674); CDP-diacylglycerol--glycerol-3-phosphate 3-phosphatidyltransferase, mitochondrial (PGS1, Q32NB8); Phosphatidylglycerophosphatase and protein-tyrosine phosphatase 1 (PTPMT1, Q8WUK0); Cardiolipin synthase (CRLS1, Q9UJA2); Glycerol-3-phosphate acyltransferase

Genes in the diagram
GPAM

Metabolites
Anteisoheptadecanoyl-CoA; Anteisotridecanoyl-CoA; CDP-DG(a-13:0/a-17:0); Coenzyme A; Cytidine monophosphate; Cytidine triphosphate; Dihydroxyacetone phosphate; Glycerol 3-phosphate; Hydrogen Ion; LysoPA(a-13:0/0:0); NAD; NADH; PA(a-13:0/a-17:0); PG(16:0/16:0); PGP(a-13:0/a-17:0); Phosphate; Pyrophosphate; Water

Reactions among these elements
1. Dihydroxyacetone phosphate + NADH => Glycerol 3-phosphate + NAD; catalyst: Glycerol-3-phosphate dehydrogenase [NAD(+)], cytoplasmic (GPD1)
2. Anteisotridecanoyl-CoA + Glycerol 3-phosphate => Coenzyme A + LysoPA(a-13:0/0:0); catalyst: Glycerol-3-phosphate acyltransferase (GPAM)
3. LysoPA(a-13:0/0:0) + Anteisoheptadecanoyl-CoA => PA(a-13:0/a-17:0) + Coenzyme A; catalyst: 1-Acyl-sn-glycerol-3-phosphate acyltransferase epsilon (AGPAT5)
4. Cytidine triphosphate + PA(a-13:0/a-17:0) => Pyrophosphate + CDP-DG(a-13:0/a-17:0); catalyst: Phosphatidate cytidylyltransferase 2 (CDS2)
5. CDP-DG(a-13:0/a-17:0) + Glycerol 3-phosphate => PGP(a-13:0/a-17:0) + Cytidine monophosphate; catalyst: CDP-diacylglycerol--glycerol-3-phosphate 3-phosphatidyltransferase, mitochondrial (PGS1)

References
PMID 16678169, PMID 21173190, PMID 22409430, PMID 16460752, PMID 24549054, PMID 7772607, PMID 14702039, PMID 17974005